A KEGG organism pathway
Organism: Synechocystis sp. PCC 6803 GT-I (Prokaryotes > Bacteria > Cyanobacteriota > Synechocystis)
Derived from the reference map by orthology, which does not show that the pathway is active here.

## Reactions
* UDP-glucose <=> UDP-glucuronate. UDP-glucose + H2O + 2 NAD+ <=> UDP-glucuronate + 2 NADH + 2 H+ (R00286, EC 1.1.1.22). Catalysed by UDPglucose 6-dehydrogenase: slr1299 (SYNGTI_0273).
* D-Glucuronate <=> L-Gulonate. L-Gulonate + NADP+ <=> D-Glucuronate + NADPH + H+ (R01481, EC 1.1.1.2). Catalysed by alcohol dehydrogenase (NADP+): slr0942 (SYNGTI_1828).
* D-Ribulose 5-phosphate <=> D-Xylulose 5-phosphate (R01529, EC 5.1.3.1). Catalysed by ribulose-phosphate 3-epimerase: cfxE (SYNGTI_1562).
* D-Ribulose <=> D-Ribulose 5-phosphate. ATP + D-Ribulose <=> ADP + D-Ribulose 5-phosphate (R01526, EC 2.7.1.47). Catalysed by D-ribulokinase: slr1420 (SYNGTI_2924).

This pathway is Pentose and glucuronate interconversions - Synechocystis sp. PCC 6803 GT-I.
KEGG pathway syt00040
Class: Metabolism > Carbohydrate metabolism
